Sedimentibacter.8_gf (freiburgermsu/MSCommunity): Fatty acid biosynthesis
Organism: an organism or community that the file does not name
33 reactions and 8 genes.
The model file names no subsystems; reactions are grouped by the subsystem or pathway that their identifiers have in BiGG, VMH, KEGG or MetaCyc, so a group may be only a fragment of its pathway.

1. (3R)-3-Hydroxybutanoyl-[acyl-carrier-protein] hydro-lyase (rxn05334_c0), EC 2.3.1.85, 2.3.1.86, 4.2.1.58
   (R)-3-Hydroxyoctanoyl-[acyl-carrier protein] <-> H2O + (2E)-Octenoyl-[acp]  (cytosol)
   Genes: fde5fbd4507f68a2eabc92fb449d9965_1034

2. Octanoyl-[acyl-carrier protein]:malonyl-CoA C-acyltransferase(decarboxylating, oxoacyl- and enoyl-reducing) (rxn05325_c0), EC 1.3.1.9, 2.3.1.86
   NADH + H+ + (2E)-Octenoyl-[acp] -> NAD + Octanoyl-ACP  (cytosol)
   Genes: fde5fbd4507f68a2eabc92fb449d9965_479

3. Octanoyl-[acyl-carrier protein]:malonyl-[acyl-carrier-protein] C-acyltransferase (decarboxylating) (rxn05343_c0), EC 2.3.1.179, 2.3.1.180, 2.3.1.41
   Octanoyl-ACP + Malonyl-acyl-carrierprotein- -> CO2 + 3-oxodecanoyl-acp + ACP  (cytosol)
   Genes: fde5fbd4507f68a2eabc92fb449d9965_1261

4. (3R)-3-Hydroxydecanoyl-[acyl-carrier-protein]:NADP+ oxidoreductase (rxn05338_c0), EC 1.1.1.100, 2.3.1.85, 2.3.1.86
   NADP + (R)-3-Hydroxydecanoyl-[acyl-carrier protein] <-> NADPH + H+ + 3-oxodecanoyl-acp  (cytosol)
   Genes: fde5fbd4507f68a2eabc92fb449d9965_416

5. [Acyl-carrier-protein] acetyltransferase (rxn05458_c0)
   CoA + hexadecanoyl-acp <-> Palmitoyl-CoA + ACP  (cytosol)
   Genes: fde5fbd4507f68a2eabc92fb449d9965_1152

6. Malonyl-CoA:[acyl-carrier-protein] S-malonyltransferase (rxn05465_c0), EC 2.3.1.39, 2.3.1.85, 2.3.1.86
   H+ + Malonyl-CoA + ACP <-> CoA + Malonyl-acyl-carrierprotein-  (cytosol)
   Genes: fde5fbd4507f68a2eabc92fb449d9965_1152 and fde5fbd4507f68a2eabc92fb449d9965_478

7. butyryl-[acyl-carrier protein]:malonyl-[acyl-carrier-protein] C-acyltransferase (decarboxylating) (rxn05346_c0), EC 2.3.1.179, 2.3.1.180, 2.3.1.41
   Butyryl-ACP + Malonyl-acyl-carrierprotein- -> CO2 + 3-Oxohexanoyl-[acp] + ACP  (cytosol)
   Genes: fde5fbd4507f68a2eabc92fb449d9965_1261

8. (3R)-3-Hydroxyhexanoyl-[acyl-carrier-protein]:NADP+ oxidoreductase (rxn05337_c0), EC 1.1.1.100, 2.3.1.85, 2.3.1.86
   NADP + D-3-Hydroxyhexanoyl-[acp] <-> NADPH + 3-Oxohexanoyl-[acp] + H+  (cytosol)
   Genes: fde5fbd4507f68a2eabc92fb449d9965_416

9. acetyl-CoA:[acyl-carrier-protein] S-acetyltransferase (rxn05349_c0), EC 2.3.1.179, 2.3.1.180, 2.3.1.38
   Acetyl-CoA + ACP <-> CoA + Acetyl-ACP  (cytosol)
   Genes: fde5fbd4507f68a2eabc92fb449d9965_478

10. Acyl-[acyl-carrier-protein]:malonyl-[acyl-carrier-protein] C-acyltransferase (decarboxylating) (rxn05347_c0), EC 2.3.1.179, 2.3.1.180, 2.3.1.41
   Malonyl-acyl-carrierprotein- + Acetyl-ACP -> CO2 + Acetoacetyl-ACP + ACP  (cytosol)
   Genes: fde5fbd4507f68a2eabc92fb449d9965_1261

11. (3R)-3-Hydroxybutanoyl-[acyl-carrier protein]:NADP+ oxidoreductase (rxn05339_c0), EC 1.1.1.100, 2.3.1.85, 2.3.1.86
   NADP + (R)-3-Hydroxybutanoyl-[acyl-carrier protein] <-> NADPH + Acetoacetyl-ACP + H+  (cytosol)
   Genes: fde5fbd4507f68a2eabc92fb449d9965_416

12. hexanoyl-[acyl-carrier protein]:malonyl-[acyl-carrier-protein] C-acyltransferase (decarboxylating) (rxn05350_c0), EC 2.3.1.179, 2.3.1.180, 2.3.1.41
   Hexanoyl-ACP + Malonyl-acyl-carrierprotein- -> CO2 + 3-oxooctanoyl-acp + ACP  (cytosol)
   Genes: fde5fbd4507f68a2eabc92fb449d9965_1261

13. (3R)-3-Hydroxyoctanoyl-[acyl-carrier-protein]:NADP+ oxidoreductase (rxn05341_c0), EC 1.1.1.100, 2.3.1.85, 2.3.1.86
   NADP + (R)-3-Hydroxyoctanoyl-[acyl-carrier protein] <-> NADPH + H+ + 3-oxooctanoyl-acp  (cytosol)
   Genes: fde5fbd4507f68a2eabc92fb449d9965_416

14. FabH (rxn08766_c0), EC 2.3.1.180
   Acetyl-CoA + Malonyl-acyl-carrierprotein- -> CoA + CO2 + Acetoacetyl-ACP  (cytosol)
   Genes: fde5fbd4507f68a2eabc92fb449d9965_1085

15. Decanoyl-[acyl-carrier protein]:malonyl-[acyl-carrier-protein] C-acyltransferase (decarboxylating) (rxn05348_c0), EC 2.3.1.179, 2.3.1.180, 2.3.1.41
   Decanoyl-ACP + Malonyl-acyl-carrierprotein- -> CO2 + 3-oxododecanoyl-acp + ACP  (cytosol)
   Genes: fde5fbd4507f68a2eabc92fb449d9965_1261

16. (3R)-3-Hydroxydodecanoyl-[acyl-carrier-protein]:NADP+ oxidoreductase (rxn05340_c0), EC 1.1.1.100, 2.3.1.85, 2.3.1.86
   NADP + D-3-Hydroxydodecanoyl-[acp] <-> NADPH + 3-oxododecanoyl-acp + H+  (cytosol)
   Genes: fde5fbd4507f68a2eabc92fb449d9965_416

17. dodecanoyl-[acyl-carrier-protein]:malonyl-[acyl-carrier-protein] C-acyltransferase (decarboxylating) (rxn05345_c0), EC 2.3.1.179, 2.3.1.180, 2.3.1.41
   Dodecanoyl-ACP + Malonyl-acyl-carrierprotein- -> CO2 + 3-oxotetradecanoyl-acp + ACP  (cytosol)
   Genes: fde5fbd4507f68a2eabc92fb449d9965_1261

18. (3R)-3-Hydroxytetradecanoyl-[acyl-carrier-protein]:NADP+ oxidoreductase (rxn05342_c0), EC 1.1.1.100, 2.3.1.85, 2.3.1.86
   NADP + HMA <-> NADPH + 3-oxotetradecanoyl-acp + H+  (cytosol)
   Genes: fde5fbd4507f68a2eabc92fb449d9965_416

19. Tetradecanoyl-[acyl-carrier protein]:malonyl-[acyl-carrier-protein] C-acyltransferase (decarboxylating) (rxn05344_c0), EC 2.3.1.179, 2.3.1.180, 2.3.1.41
   Myristoyl-ACP + Malonyl-acyl-carrierprotein- -> CO2 + 3-oxohexadecanoyl-acp + ACP  (cytosol)
   Genes: fde5fbd4507f68a2eabc92fb449d9965_1261

20. (3R)-3-Hydroxypalmitoyl-[acyl-carrier-protein]:NADP+ oxidoreductase (rxn05336_c0), EC 1.1.1.100, 2.3.1.85, 2.3.1.86
   NADP + R-3-hydroxypalmitoyl-acyl-carrierprotein- <-> NADPH + 3-oxohexadecanoyl-acp + H+  (cytosol)
   Genes: fde5fbd4507f68a2eabc92fb449d9965_416

21. (3R)-3-Hydroxybutanoyl-[acyl-carrier-protein] hydro-lyase (rxn05329_c0), EC 4.2.1.58
   (R)-3-Hydroxybutanoyl-[acyl-carrier protein] <-> H2O + But-2-enoyl-[acyl-carrier protein]  (cytosol)
   Genes: fde5fbd4507f68a2eabc92fb449d9965_1034

22. Butyryl-[acyl-carrier protein]:malonyl-CoA C-acyltransferase(decarboxylating, oxoacyl- and enoyl-reducing) (rxn05322_c0), EC 1.3.1.9, 2.3.1.86
   NADH + H+ + But-2-enoyl-[acyl-carrier protein] -> NAD + Butyryl-ACP  (cytosol)
   Genes: fde5fbd4507f68a2eabc92fb449d9965_479

23. (3R)-3-Hydroxypalmitoyl-[acyl-carrier-protein] hydro-lyase (rxn05335_c0), EC 2.3.1.85, 2.3.1.86, 4.2.1.59
   HMA <-> H2O + (2E)-Tetradecenoyl-[acp]  (cytosol)
   Genes: fde5fbd4507f68a2eabc92fb449d9965_1034

24. Tetradecanoyl-[acyl-carrier protein]:malonyl-CoA C-acyltransferase(decarboxylating, oxoacyl- and enoyl-reducing) (rxn05323_c0), EC 1.3.1.9, 2.3.1.86
   NADH + H+ + (2E)-Tetradecenoyl-[acp] -> NAD + Myristoyl-ACP  (cytosol)
   Genes: fde5fbd4507f68a2eabc92fb449d9965_479

25. (3R)-3-Hydroxybutanoyl-[acyl-carrier-protein] hydro-lyase (rxn05330_c0), EC 2.3.1.85, 2.3.1.86, 4.2.1.58
   D-3-Hydroxyhexanoyl-[acp] <-> H2O + (2E)-Hexenoyl-[acp]  (cytosol)
   Genes: fde5fbd4507f68a2eabc92fb449d9965_1034

26. Hexanoyl-[acyl-carrier protein]:malonyl-CoA C-acyltransferase(decarboxylating, oxoacyl- and enoyl-reducing) (rxn05326_c0), EC 1.3.1.9, 2.3.1.86
   NADH + H+ + (2E)-Hexenoyl-[acp] -> NAD + Hexanoyl-ACP  (cytosol)
   Genes: fde5fbd4507f68a2eabc92fb449d9965_479

27. Palmitate:CoA ligase (AMP-forming) (rxn00947_c0), EC 6.2.1.3
   ATP + CoA + Palmitate -> PPi + AMP + H+ + Palmitoyl-CoA  (cytosol)
   Genes: fde5fbd4507f68a2eabc92fb449d9965_994

28. (3R)-3-Hydroxybutanoyl-[acyl-carrier-protein] hydro-lyase (rxn05331_c0), EC 2.3.1.85, 2.3.1.86, 4.2.1.58
   D-3-Hydroxydodecanoyl-[acp] <-> H2O + (2E)-Dodecenoyl-[acp]  (cytosol)
   Genes: fde5fbd4507f68a2eabc92fb449d9965_1034

29. Dodecanoyl-[acyl-carrier protein]:malonyl-CoA C-acyltransferase(decarboxylating, oxoacyl- and enoyl-reducing) (rxn05324_c0), EC 1.3.1.9, 2.3.1.86
   NADH + H+ + (2E)-Dodecenoyl-[acp] -> NAD + Dodecanoyl-ACP  (cytosol)
   Genes: fde5fbd4507f68a2eabc92fb449d9965_479

30. (3R)-3-Hydroxypalmitoyl-[acyl-carrier-protein] hydro-lyase (rxn05332_c0), EC 2.3.1.85, 2.3.1.86, 4.2.1.61
   R-3-hydroxypalmitoyl-acyl-carrierprotein- <-> H2O + (2E)-Hexadecenoyl-[acp]  (cytosol)
   Genes: fde5fbd4507f68a2eabc92fb449d9965_1034

31. Hexadecanoyl-[acyl-carrier protein]:malonyl-CoA C-acyltransferase(decarboxylating, oxoacyl- and enoyl-reducing) (rxn05328_c0), EC 1.3.1.9, 2.3.1.86
   NADH + H+ + (2E)-Hexadecenoyl-[acp] -> NAD + hexadecanoyl-acp  (cytosol)
   Genes: fde5fbd4507f68a2eabc92fb449d9965_479

32. (3R)-3-Hydroxybutanoyl-[acyl-carrier-protein] hydro-lyase (rxn05333_c0), EC 2.3.1.85, 2.3.1.86, 4.2.1.58
   (R)-3-Hydroxydecanoyl-[acyl-carrier protein] <-> H2O + (2E)-Decenoyl-[acp]  (cytosol)
   Genes: fde5fbd4507f68a2eabc92fb449d9965_1034

33. Decanoyl-[acyl-carrier protein]:malonyl-CoA C-acyltransferase(decarboxylating, oxoacyl- and enoyl-reducing) (rxn05327_c0), EC 1.3.1.9, 2.3.1.86
   NADH + H+ + (2E)-Decenoyl-[acp] -> NAD + Decanoyl-ACP  (cytosol)
   Genes: fde5fbd4507f68a2eabc92fb449d9965_479